One subsystem of 435590.9.PATRIC.KEGGprot.bhi (csbl/cdifficile_diet_interactions), a genome-scale metabolic model of an organism or community that the file does not name: 7 reactions and 7 genes.
The model file names no subsystems; reactions are grouped by the subsystem or pathway that their identifiers have in BiGG, VMH, KEGG or MetaCyc, so a group may be only a fragment of its pathway.
The model names genes by KEGG entries, such as bvu:BVU_2782. These are probably homologs, not this organism's own genes.

1. S-Adenosyl-L-Methionine:Malonyl-Coa O-Methyltransferase, EC 2.1.1.197
   Malonyl-CoA + S-Adenosyl-L-methionine <-> Malonyl-CoA methyl ester + S-Adenosyl-homocysteine  (cytosol)
   Genes: bvu:BVU_2782

2. Pimelyl-[Acyl-Carrier Protein] Methyl Ester Hydrolase, EC 3.1.1.85
   O-[S-(6-methoxycarbonylhexanoyl)pantetheine-4'-phosphoryl]-L-serine(1-) residue + H2O <-> 7-Hydroxy-7-oxoheptanoyl-[acyl-carrier protein] + Methanol  (cytosol)
   Genes: bvu:BVU_2781

3. 6-Carboxyhexanoyl-Coa:L-Alanine C-Carboxyhexanoyltransferase (Decarboxylating), EC 2.3.1.47
   Pimeloyl-CoA + L-Alanine + H+ <-> 8-Amino-7-oxononanoate + CoA + CO2  (cytosol)
   Genes: bvu:BVU_3166 or bvu:BVU_2780

4. 7,8-diaminonanoate transaminase, EC 2.6.1.62
   S-Adenosyl-L-methionine + 8-Amino-7-oxononanoate <-> S-Adenosyl-4-methylthio-2-oxobutanoate + 7-8-Diaminononanoate  (cytosol)
   Genes: bdo:EL88_07260

5. 7,8-Diaminononanoate:carbon-dioxide cyclo-ligase, EC 6.3.3.3
   7-8-Diaminononanoate + ATP + CO2 -> Dethiobiotin + ADP + Phosphate + 3 H+  (cytosol)
   Genes: bvu:BVU_2783

6. Biotin:CoA ligase (AMP-forming), EC 6.2.1.11, 6.3.4.10, 6.3.4.11
   BIOT + ATP -> Biotinyl-5-AMP + PPi  (cytosol)
   Genes: bvu:BVU_1877

7. Biotinyl-5'-AMP:apo-[carboxylase] ligase (AMP-forming), EC 6.3.4.10, 6.3.4.11, 6.3.4.15
   Apo-[carboxylase] + Biotinyl-5-AMP <-> Holo-[carboxylase] + AMP + 2 H+  (cytosol)
   Genes: bvu:BVU_1877

Subsystem: Biotin metabolism